# Microbial metabolism in diverse environments - Riemerella anatipestifer RA-GD
KEGG pathway rar01120
Organism: Riemerella anatipestifer RA-GD (Prokaryotes > Bacteria > Bacteroidota > Riemerella)
Projected from a reference pathway through KEGG orthologs, so not all of it need apply to this organism.
Class: Pathway map

Pentose phosphate pathway, non-oxidative phase, fructose-6P => ribose-5P (module M00007, complete in this genome):
1. D-Fructose 6-phosphate + D-Glyceraldehyde 3-phosphate <=> D-Erythrose 4-phosphate + D-Xylulose 5-phosphate (R01067, EC 2.2.1.1). Catalysed by transketolase: RIA_1909, RIA_1919.
2. D-Erythrose 4-phosphate + D-Fructose 6-phosphate <=> Sedoheptulose 7-phosphate + D-Glyceraldehyde 3-phosphate. Sedoheptulose 7-phosphate + D-Glyceraldehyde 3-phosphate <=> D-Erythrose 4-phosphate + D-Fructose 6-phosphate (R08575, EC 2.2.1.2). Catalysed by transaldolase: RIA_0085.
3. Sedoheptulose 7-phosphate + D-Glyceraldehyde 3-phosphate <=> D-Ribose 5-phosphate + D-Xylulose 5-phosphate (R01641, EC 2.2.1.1). Catalysed by transketolase: RIA_1909, RIA_1919.
4. D-Xylulose 5-phosphate <=> D-Ribulose 5-phosphate. D-Ribulose 5-phosphate <=> D-Xylulose 5-phosphate (R01529, EC 5.1.3.1). Catalysed by ribulose-phosphate 3-epimerase: RIA_1573.
5. D-Ribulose 5-phosphate <=> D-Ribose 5-phosphate. D-Ribose 5-phosphate <=> D-Ribulose 5-phosphate (R01056, EC 5.3.1.6). Catalysed by ribose 5-phosphate isomerase B: rpiB (RIA_1056).

CAM (Crassulacean acid metabolism), dark (module M00168, complete in this genome):
1. Phosphoenolpyruvate + CO2 <=> Oxaloacetate. Orthophosphate + Oxaloacetate <=> H2O + Phosphoenolpyruvate + CO2 (R00345, EC 4.1.1.31). Catalysed by phosphoenolpyruvate carboxylase: RIA_1953.
2. Oxaloacetate <=> (S)-Malate. (S)-Malate + NAD+ <=> Oxaloacetate + NADH + H+ (R00342, EC 1.1.1.37). Catalysed by malate dehydrogenase: RIA_1625.

Reductive pentose phosphate cycle (Calvin cycle) (module M00165, partly present):
1. CO2 + D-Ribulose 1,5-bisphosphate <=> 3-Phospho-D-glycerate. Reaction R00024. No gene is listed for this step.
2. 3-Phospho-D-glycerate <=> 3-Phospho-D-glyceroyl phosphate. ATP + 3-Phospho-D-glycerate <=> ADP + 3-Phospho-D-glyceroyl phosphate (R01512, EC 2.7.2.3). Catalysed by phosphoglycerate kinase: RIA_1132.
3. 3-Phospho-D-glyceroyl phosphate <=> D-Glyceraldehyde 3-phosphate. D-Glyceraldehyde 3-phosphate + Orthophosphate + NAD+ <=> 3-Phospho-D-glyceroyl phosphate + NADH + H+ (R01061, EC 1.2.1.12). Catalysed by glyceraldehyde 3-phosphate dehydrogenase (phosphorylating): RIA_1659.
4. D-Glyceraldehyde 3-phosphate <=> Glycerone phosphate (R01015, EC 5.3.1.1). Catalysed by triosephosphate isomerase (TIM): RIA_2020.
5. D-Glyceraldehyde 3-phosphate + Glycerone phosphate <=> D-Fructose 1,6-bisphosphate. D-Fructose 1,6-bisphosphate <=> Glycerone phosphate + D-Glyceraldehyde 3-phosphate (R01068, EC 4.1.2.13). Catalysed by fructose-bisphosphate aldolase, class II: RIA_1311.
6. D-Fructose 1,6-bisphosphate <=> D-Fructose 6-phosphate. D-Fructose 1,6-bisphosphate + H2O <=> D-Fructose 6-phosphate + Orthophosphate (R00762, EC 3.1.3.11). Catalysed by fructose-1,6-bisphosphatase I: RIA_1635.
7. D-Fructose 6-phosphate + D-Glyceraldehyde 3-phosphate <=> D-Erythrose 4-phosphate + D-Xylulose 5-phosphate. Reaction R01067 (RIA_1909, RIA_1919), as in step 1 of module M00007.
8. D-Erythrose 4-phosphate + Glycerone phosphate <=> Sedoheptulose 1,7-bisphosphate. Sedoheptulose 1,7-bisphosphate <=> Glycerone phosphate + D-Erythrose 4-phosphate (R01829, EC 4.1.2.13). Catalysed by fructose-bisphosphate aldolase, class II: RIA_1311.
9. From the product of step 7: D-Erythrose 4-phosphate + D-Fructose 6-phosphate <=> Sedoheptulose 7-phosphate + D-Glyceraldehyde 3-phosphate. Reaction R08575 (RIA_0085), as in step 2 of module M00007.
10. From the product of step 8: Sedoheptulose 1,7-bisphosphate <=> Sedoheptulose 7-phosphate. Reaction R01845. No gene is listed for this step.
11. Sedoheptulose 7-phosphate + D-Glyceraldehyde 3-phosphate <=> D-Ribose 5-phosphate + D-Xylulose 5-phosphate. Reaction R01641 (RIA_1909, RIA_1919), as in step 3 of module M00007.
12. D-Ribose 5-phosphate <=> D-Ribulose 5-phosphate. Reaction R01056 (rpiB), as in step 5 of module M00007.
13. From the product of step 11: D-Xylulose 5-phosphate <=> D-Ribulose 5-phosphate. Reaction R01529 (RIA_1573), as in step 4 of module M00007.
14. D-Ribulose 5-phosphate <=> D-Ribulose 1,5-bisphosphate. Reaction R01523. No gene is listed for this step.

Pentose phosphate pathway (Pentose phosphate cycle) (module M00004, partly present):
1. beta-D-Glucose 6-phosphate <=> D-Glucono-1,5-lactone 6-phosphate. Reaction R02736 or R10907. No gene is listed for this step.
2. D-Glucono-1,5-lactone 6-phosphate <=> 6-Phospho-D-gluconate. Reaction R02035. No gene is listed for this step.
3. 6-Phospho-D-gluconate <=> D-Ribulose 5-phosphate. Reaction R01528 or R10221. No gene is listed for this step.
4. D-Ribulose 5-phosphate <=> D-Xylulose 5-phosphate. Reaction R01529 (RIA_1573), as in step 4 of module M00007.
5. From the product of step 3: D-Ribulose 5-phosphate <=> D-Ribose 5-phosphate. Reaction R01056 (rpiB), as in step 5 of module M00007.
6. D-Ribose 5-phosphate + D-Xylulose 5-phosphate <=> Sedoheptulose 7-phosphate + D-Glyceraldehyde 3-phosphate. Reaction R01641 (RIA_1909, RIA_1919), as in step 3 of module M00007.
7. Sedoheptulose 7-phosphate + D-Glyceraldehyde 3-phosphate <=> D-Erythrose 4-phosphate + D-Fructose 6-phosphate. Reaction R08575 (RIA_0085), as in step 2 of module M00007.
8. D-Erythrose 4-phosphate + D-Xylulose 5-phosphate <=> D-Fructose 6-phosphate + D-Glyceraldehyde 3-phosphate. Reaction R01067 (RIA_1909, RIA_1919), as in step 1 of module M00007.
9. D-Fructose 6-phosphate <=> alpha-D-Glucose 6-phosphate. alpha-D-Glucose 6-phosphate <=> D-Fructose 6-phosphate (R13199, EC 5.3.1.9). Catalysed by glucose-6-phosphate isomerase: RIA_1485.
10. alpha-D-Glucose 6-phosphate <=> beta-D-Glucose 6-phosphate (R02739, EC 5.3.1.9). Catalysed by glucose-6-phosphate isomerase: RIA_1485.

Further reactions:
  Acetyl-CoA <=> Malonyl-CoA. ATP + Acetyl-CoA + HCO3- <=> ADP + Orthophosphate + Malonyl-CoA (R00742, EC 6.4.1.2). Catalysed by acetyl-CoA carboxylase, biotin carboxylase subunit: RIA_1236; acetyl-CoA carboxylase carboxyl transferase subunit alpha: RIA_1397; acetyl-CoA carboxylase carboxyl transferase subunit beta: RIA_1312; acetyl-CoA carboxylase biotin carboxyl carrier protein: RIA_1235.
  Succinate <=> Fumarate. Quinone + Succinate <=> Hydroquinone + Fumarate (R02164, EC 1.3.5.1). Catalysed by succinate dehydrogenase flavoprotein subunit: RIA_1466; succinate dehydrogenase iron-sulfur subunit: RIA_1467; succinate dehydrogenase cytochrome b subunit: RIA_1465.
  (S)-3-Hydroxybutanoyl-CoA <=> Acetoacetyl-CoA. (S)-3-Hydroxybutanoyl-CoA + NAD+ <=> Acetoacetyl-CoA + NADH + H+ (R01975, EC 1.1.1.35). Catalysed by 3-hydroxyacyl-CoA dehydrogenase: RIA_0081.
  Acetoacetyl-CoA <=> Acetyl-CoA. 2 Acetyl-CoA <=> CoA + Acetoacetyl-CoA (R00238, EC 2.3.1.16, 2.3.1.9). Catalysed by acetyl-CoA C-acetyltransferase: RIA_1553; acetyl-CoA acyltransferase: RIA_0080.
  Succinate <=> Succinyl-CoA. ATP + Succinate + CoA <=> ADP + Orthophosphate + Succinyl-CoA (R00405, EC 6.2.1.5). Catalysed by succinyl-CoA synthetase alpha subunit: RIA_1643; succinyl-CoA synthetase beta subunit: RIA_0618.
  2-Oxoglutarate <=> Isocitrate. Isocitrate + NADP+ <=> 2-Oxoglutarate + CO2 + NADPH + H+ (R00267, EC 1.1.1.42). Catalysed by isocitrate dehydrogenase: RIA_2091.
  Isocitrate <=> cis-Aconitate. Isocitrate <=> cis-Aconitate + H2O (R01900, EC 4.2.1.3). Catalysed by aconitate hydratase: RIA_0372.
  cis-Aconitate <=> Citrate. Citrate <=> cis-Aconitate + H2O (R01325, EC 4.2.1.3). Catalysed by aconitate hydratase: RIA_0372.
  Oxaloacetate + Acetyl-CoA <=> Citrate. Citrate + CoA <=> Acetyl-CoA + H2O + Oxaloacetate (R00351, EC 2.3.3.1). Catalysed by citrate synthase: RIA_1364.
  Isocitrate <=> Oxalosuccinate. Isocitrate + NADP+ <=> Oxalosuccinate + NADPH + H+ (R01899, EC 1.1.1.42). Catalysed by isocitrate dehydrogenase: RIA_2091.
  Oxalosuccinate <=> 2-Oxoglutarate. Oxalosuccinate <=> 2-Oxoglutarate + CO2 (R00268, EC 1.1.1.42). Catalysed by isocitrate dehydrogenase: RIA_2091.
  2-Oxoglutarate <=> L-Glutamate. L-Glutamate + NADP+ + H2O <=> 2-Oxoglutarate + Ammonia + NADPH + H+ (R00248, EC 1.4.1.4). Catalysed by glutamate dehydrogenase (NADP+): RIA_1416.
  5-Oxopentanoate <=> Glutarate. 5-Oxopentanoate + NAD+ + H2O <=> Glutarate + NADH + H+ (R02401, EC 1.2.1.20). Catalysed by succinate-semialdehyde dehydrogenase / glutarate-semialdehyde dehydrogenase: RIA_1258.
  Glutaryl-CoA <=> Crotonoyl-CoA. Glutaryl-CoA + Electron-transferring flavoprotein <=> Crotonoyl-CoA + Reduced electron-transferring flavoprotein + CO2 (R02488, EC 1.3.8.6). Catalysed by glutaryl-CoA dehydrogenase: RIA_1957.
  Glycine <=> L-Serine. 5,10-Methylenetetrahydrofolate + Glycine + H2O <=> Tetrahydrofolate + L-Serine (R00945, EC 2.1.2.1). Catalysed by glycine hydroxymethyltransferase: RIA_1486.
  2-Phospho-D-glycerate <=> Phosphoenolpyruvate. 2-Phospho-D-glycerate <=> Phosphoenolpyruvate + H2O (R00658, EC 4.2.1.11). Catalysed by enolase 1/2/3: RIA_1365.
  Phenylacetyl-CoA <=> 2-(1,2-Epoxy-1,2-dihydrophenyl)acetyl-CoA. Phenylacetyl-CoA + Oxygen + NADPH + H+ <=> 2-(1,2-Epoxy-1,2-dihydrophenyl)acetyl-CoA + H2O + NADP+ (R09838, EC 1.14.13.149). Catalysed by ring-1,2-phenylacetyl-CoA epoxidase subunit PaaE: RIA_1835.
  2-(1,2-Epoxy-1,2-dihydrophenyl)acetyl-CoA <=> 2-Oxepin-2(3H)-ylideneacetyl-CoA (R09837, EC 5.3.3.18). Catalysed by 2-(1,2-epoxy-1,2-dihydrophenyl)acetyl-CoA isomerase: RIA_0674.
  3-Oxo-5,6-dehydrosuberyl-CoA <=> 5-Carboxy-2-pentenoyl-CoA. 3-Oxo-5,6-dehydrosuberyl-CoA + CoA <=> 5-Carboxy-2-pentenoyl-CoA + Acetyl-CoA (R09839, EC 2.3.1.223). Catalysed by 2-(1,2-epoxy-1,2-dihydrophenyl)acetyl-CoA isomerase: RIA_0674.
  (3S)-3-Hydroxyadipyl-CoA <=> 3-Oxoadipyl-CoA. (3S)-3-Hydroxyadipyl-CoA + NAD+ <=> 3-Oxoadipyl-CoA + NADH + H+ (R06941, EC 1.1.1.157). Catalysed by 3-hydroxybutyryl-CoA dehydrogenase: RIA_2041.
  3-Oxoadipyl-CoA <=> Succinyl-CoA. Succinyl-CoA + Acetyl-CoA <=> CoA + 3-Oxoadipyl-CoA (R00829, EC 2.3.1.16). Catalysed by acetyl-CoA acyltransferase: RIA_0080.
  Coenzyme M 7-mercaptoheptanoylthreonine-phosphate heterodisulfide <=> Coenzyme B + Coenzyme M. Coenzyme M 7-mercaptoheptanoylthreonine-phosphate heterodisulfide + Dihydromethanophenazine <=> Coenzyme B + Coenzyme M + Methanophenazine (R04540, EC 1.8.98.1). Catalysed by heterodisulfide reductase subunit D: RIA_1247.
  Formate + Tetrahydrofolate <=> 10-Formyltetrahydrofolate. Tetrahydrofolate + Formate + ATP <=> ADP + Orthophosphate + 10-Formyltetrahydrofolate (R00943, EC 6.3.4.3). Catalysed by formate--tetrahydrofolate ligase: RIA_2074.
  10-Formyltetrahydrofolate <=> 5,10-Methenyltetrahydrofolate. 5,10-Methenyltetrahydrofolate + H2O <=> 10-Formyltetrahydrofolate + H+ (R01655, EC 3.5.4.9). Catalysed by methylenetetrahydrofolate dehydrogenase (NADP+) / methenyltetrahydrofolate cyclohydrolase: RIA_1484.
  5,10-Methenyltetrahydrofolate <=> 5,10-Methylenetetrahydrofolate. 5,10-Methylenetetrahydrofolate + NADP+ <=> 5,10-Methenyltetrahydrofolate + NADPH (R01220, EC 1.5.1.5). Catalysed by methylenetetrahydrofolate dehydrogenase (NADP+) / methenyltetrahydrofolate cyclohydrolase: RIA_1484.
  5,10-Methylenetetrahydrofolate <=> 5-Methyltetrahydrofolate. 5-Methyltetrahydrofolate + NAD+ <=> 5,10-Methylenetetrahydrofolate + NADH + H+ (R07168, EC 1.5.1.54). Catalysed by methylenetetrahydrofolate reductase (NADH): RIA_0388.
  (2R)-3-Sulfolactate <=> 3-Sulfopyruvate. (2R)-3-Sulfolactate + NAD+ <=> 3-Sulfopyruvate + NADH + H+ (R07136, EC 1.1.1.37). Catalysed by malate dehydrogenase: RIA_1625.
  L-Aspartate <=> 4-Phospho-L-aspartate. ATP + L-Aspartate <=> ADP + 4-Phospho-L-aspartate (R00480, EC 2.7.2.4). Catalysed by aspartate kinase: RIA_1634; bifunctional aspartokinase / homoserine dehydrogenase 1: RIA_0612.
  4-Phospho-L-aspartate <=> L-Aspartate 4-semialdehyde. L-Aspartate 4-semialdehyde + Orthophosphate + NADP+ <=> 4-Phospho-L-aspartate + NADPH + H+ (R02291, EC 1.2.1.11). Catalysed by aspartate-semialdehyde dehydrogenase: RIA_1149.
  D-Fructose 6-phosphate <=> D-Fructose 1,6-bisphosphate. ATP + D-Fructose 6-phosphate <=> ADP + D-Fructose 1,6-bisphosphate (R00756, EC 2.7.1.11). Catalysed by 6-phosphofructokinase 1: RIA_1658.
  Oxaloacetate <=> Phosphoenolpyruvate. ATP + Oxaloacetate <=> ADP + Phosphoenolpyruvate + CO2 (R00341, EC 4.1.1.49). Catalysed by phosphoenolpyruvate carboxykinase (ATP): RIA_1121.
  (S)-Malate <=> Pyruvate + CO2. (S)-Malate + NADP+ <=> Pyruvate + CO2 + NADPH + H+ (R00216, EC 1.1.1.40). Catalysed by malate dehydrogenase (oxaloacetate-decarboxylating)(NADP+): RIA_0738.
  Nitrite <=> Ammonia. Ammonia + 2 H2O + 6 Ferricytochrome c <=> Nitrite + 6 Ferrocytochrome c + 6 H+ (R05712, EC 1.7.2.2). Catalysed by nitrite reductase (cytochrome c-552): RIA_1301; cytochrome c nitrite reductase small subunit: RIA_1300.
  (Z)-But-2-ene-1,2,3-tricarboxylate <=> (2S,3R)-3-Hydroxybutane-1,2,3-tricarboxylate. (2S,3R)-3-Hydroxybutane-1,2,3-tricarboxylate <=> (Z)-But-2-ene-1,2,3-tricarboxylate + H2O (R04425, EC 4.2.1.99). Catalysed by aconitate hydratase A / 2-methylisocitrate dehydratase: RIA_0372.
  Nitrous oxide <=> Nitrogen. Nitrogen + 2 Ferricytochrome c + H2O <=> Nitrous oxide + 2 Ferrocytochrome c + 2 H+ (R02804, EC 1.7.2.4). Catalysed by nitrous-oxide reductase: RIA_0512.
  Acetaldehyde <=> Acetate. Acetaldehyde + NAD+ + H2O <=> Acetate + NADH + H+ (R00710, EC 1.2.1.3). Catalysed by aldehyde dehydrogenase (NAD+): RIA_1194.
  Fumarate + Acetoacetate <=> 4-Fumarylacetoacetate. Acetoacetate + Fumarate <=> 4-Fumarylacetoacetate + H2O (R01364, EC 3.7.1.2). Catalysed by fumarylacetoacetase: RIA_1586.
  Pyruvate <=> Phosphoenolpyruvate. ATP + Pyruvate <=> ADP + Phosphoenolpyruvate (R00200, EC 2.7.1.40). Catalysed by pyruvate kinase: RIA_1257.
  Pyruvate <=> Acetyl-CoA. Pyruvate + CoA + NAD+ <=> Acetyl-CoA + CO2 + NADH + H+ (R00209, EC 1.2.1.104). Catalysed by pyruvate dehydrogenase E1 component subunit alpha: RIA_0433; pyruvate dehydrogenase E1 component subunit beta: RIA_1663; dihydrolipoyl dehydrogenase: RIA_1584; pyruvate dehydrogenase E2 component (dihydrolipoyllysine-residue acetyltransferase): RIA_0434.
  Succinate semialdehyde <=> Succinate. Succinate semialdehyde + NAD+ + H2O <=> Succinate + NADH + H+ (R00713, EC 1.2.1.16). Catalysed by succinate-semialdehyde dehydrogenase / glutarate-semialdehyde dehydrogenase: RIA_1258.
  Succinate semialdehyde <=> Succinate. Succinate semialdehyde + NADP+ + H2O <=> Succinate + NADPH + H+ (R00714, EC 1.2.1.16, 1.2.1.79). Catalysed by succinate-semialdehyde dehydrogenase / glutarate-semialdehyde dehydrogenase: RIA_1258.
  (S)-3-Hydroxybutanoyl-CoA <=> Acetoacetyl-CoA. (S)-3-Hydroxybutanoyl-CoA + NADP+ <=> Acetoacetyl-CoA + NADPH + H+ (R01976, EC 1.1.1.157). Catalysed by 3-hydroxybutyryl-CoA dehydrogenase: RIA_2041.
  2-Oxoglutarate <=> Succinyl-CoA. 2-Oxoglutarate + CoA + NAD+ <=> Succinyl-CoA + CO2 + NADH + H+ (R08549, EC 1.2.1.105). Catalysed by 2-oxoglutarate dehydrogenase E1 component: RIA_1864; dihydrolipoyl dehydrogenase: RIA_1584; 2-oxoglutarate dehydrogenase E2 component (dihydrolipoamide succinyltransferase): RIA_1865.
  L-Glutamate <=> L-Glutamyl-tRNA(Glu). tRNA(Glu) + L-Glutamate + ATP <=> L-Glutamyl-tRNA(Glu) + Diphosphate + AMP (R05578, EC 6.1.1.17, 6.1.1.24). Catalysed by glutamyl-tRNA synthetase: RIA_1396.
  L-Glutamyl-tRNA(Glu) <=> (S)-4-Amino-5-oxopentanoate. L-Glutamyl-tRNA(Glu) + NADPH + H+ <=> (S)-4-Amino-5-oxopentanoate + tRNA(Glu) + NADP+ (R04109, EC 1.2.1.70). Catalysed by glutamyl-tRNA reductase: RIA_0848.
  (S)-4-Amino-5-oxopentanoate <=> 5-Aminolevulinate. 5-Aminolevulinate <=> (S)-4-Amino-5-oxopentanoate (R02272, EC 5.4.3.8). Catalysed by glutamate-1-semialdehyde 2,1-aminomutase: RIA_0465.
  5-Aminolevulinate <=> Porphobilinogen. 2 5-Aminolevulinate <=> Porphobilinogen + 2 H2O (R00036, EC 4.2.1.24). Catalysed by porphobilinogen synthase: RIA_1621.
  Porphobilinogen <=> Hydroxymethylbilane. 4 Porphobilinogen + H2O <=> Hydroxymethylbilane + 4 Ammonia (R00084, EC 2.5.1.61). Catalysed by hydroxymethylbilane synthase: RIA_0849.
  Hydroxymethylbilane <=> Uroporphyrinogen III. Hydroxymethylbilane <=> Uroporphyrinogen III + H2O (R03165, EC 4.2.1.75). Catalysed by uroporphyrinogen-III synthase: RIA_1016.
  3-Phospho-D-glycerate <=> 3-Phosphonooxypyruvate. 3-Phospho-D-glycerate + NAD+ <=> 3-Phosphonooxypyruvate + NADH + H+ (R01513, EC 1.1.1.95). Catalysed by D-3-phosphoglycerate dehydrogenase / 2-oxoglutarate reductase: RIA_0616, RIA_2145.
  D-Ribose 5-phosphate <=> 5-Phospho-alpha-D-ribose 1-diphosphate. ATP + D-Ribose 5-phosphate <=> AMP + 5-Phospho-alpha-D-ribose 1-diphosphate (R01049, EC 2.7.6.1). Catalysed by ribose-phosphate pyrophosphokinase: RIA_0962.
  L-Serine <=> O-Acetyl-L-serine. L-Serine + Acetyl-CoA <=> O-Acetyl-L-serine + CoA (R00586, EC 2.3.1.30). Catalysed by serine O-acetyltransferase: RIA_0558, RIA_1385.
  Hydrogen sulfide + O-Acetyl-L-serine <=> Acetate + L-Cysteine. O-Acetyl-L-serine + Hydrogen sulfide <=> L-Cysteine + Acetate (R00897, EC 2.5.1.47). Catalysed by cysteine synthase: RIA_0557.
  L-Serine <=> 5,10-Methylenetetrahydromethanopterin. L-Serine + 5,6,7,8-Tetrahydromethanopterin <=> 5,10-Methylenetetrahydromethanopterin + Glycine + H2O (R09099, EC 2.1.2.1). Catalysed by glycine hydroxymethyltransferase: RIA_1486.
  2-Phospho-D-glycerate <=> 3-Phospho-D-glycerate (R01518, EC 5.4.2.12). Catalysed by 2,3-bisphosphoglycerate-independent phosphoglycerate mutase: RIA_2131.
  alpha-D-Glucose 6-phosphate <=> beta-D-Fructose 6-phosphate (R02740, EC 5.3.1.9). Catalysed by glucose-6-phosphate isomerase: RIA_1485.
  Homogentisate <=> 4-Maleylacetoacetate. Homogentisate + Oxygen <=> 4-Maleylacetoacetate (R02519, EC 1.13.11.5). Catalysed by homogentisate 1,2-dioxygenase: RIA_0644.
  L-Aspartate 4-semialdehyde <=> (2S,4S)-4-Hydroxy-2,3,4,5-tetrahydrodipicolinate. L-Aspartate 4-semialdehyde + Pyruvate <=> (2S,4S)-4-Hydroxy-2,3,4,5-tetrahydrodipicolinate + H2O (R10147, EC 4.3.3.7). Catalysed by 4-hydroxy-tetrahydrodipicolinate synthase: RIA_0123.
  3-Hydroxypimeloyl-CoA <=> 3-Oxopimeloyl-CoA. 3-Hydroxypimeloyl-CoA + NAD+ <=> 3-Oxopimeloyl-CoA + NADH + H+ (R05305, EC 1.1.1.35). Catalysed by 3-hydroxyacyl-CoA dehydrogenase: RIA_0081.
  3-Oxopimeloyl-CoA <=> Glutaryl-CoA. 3-Oxopimeloyl-CoA + CoA <=> Glutaryl-CoA + Acetyl-CoA (R05586, EC 2.3.1.16). Catalysed by acetyl-CoA acyltransferase: RIA_0080.
  5-Hydroxyisourate <=> 5-Hydroxy-2-oxo-4-ureido-2,5-dihydro-1H-imidazole-5-carboxylate. 5-Hydroxyisourate + H2O <=> 5-Hydroxy-2-oxo-4-ureido-2,5-dihydro-1H-imidazole-5-carboxylate (R06601, EC 3.5.2.17). Catalysed by 5-hydroxyisourate hydrolase: RIA_0024, RIA_1089, RIA_1910, RIA_1913.
  Urea <=> HCO3- + Ammonia. Urea + 2 H2O <=> HCO3- + 2 Ammonia (R13420, EC 3.5.1.5). Catalysed by urease subunit alpha: RIA_1320; urease subunit beta: RIA_1319; urease subunit gamma: RIA_1318.
  Ammonia <=> L-Glutamine. ATP + L-Glutamate + Ammonia <=> ADP + Orthophosphate + L-Glutamine (R00253, EC 6.3.1.2). Catalysed by glutamine synthetase: RIA_0945.
  3'-Phosphoadenylyl sulfate <=> Adenylyl sulfate. 3'-Phosphoadenylyl sulfate + H2O <=> Adenylyl sulfate + Orthophosphate (R00508, EC 3.1.3.7). Catalysed by bifunctional oligoribonuclease and PAP phosphatase NrnA: RIA_1226.
  O-Succinyl-L-homoserine + Hydrogen sulfide <=> L-Homocysteine + Succinate (R01288, EC 2.5.1.-). Catalysed by O-succinylhomoserine sulfhydrylase: RIA_0613.
  Thiosulfate <=> Sulfite. Thiosulfate + Cyanide ion <=> Sulfite + Thiocyanate (R01931, EC 2.8.1.1). Catalysed by thiosulfate sulfurtransferase: RIA_0599, RIA_0903, RIA_0905.
  D-Fructose 1-phosphate <=> Glycerone phosphate. D-Fructose 1-phosphate <=> Glycerone phosphate + D-Glyceraldehyde (R02568, EC 4.1.2.13). Catalysed by fructose-bisphosphate aldolase, class II: RIA_1311.
  beta-D-Glucose <=> beta-D-Glucose 6-phosphate. ATP + beta-D-Glucose <=> ADP + beta-D-Glucose 6-phosphate (R01600, EC 2.7.1.2). Catalysed by glucokinase: RIA_0638; glucokinase: RIA_0867.
  alpha-D-Glucose <=> alpha-D-Glucose 6-phosphate. ATP + alpha-D-Glucose <=> ADP + alpha-D-Glucose 6-phosphate (R01786, EC 2.7.1.2). Catalysed by glucokinase: RIA_0638; glucokinase: RIA_0867.
  D-Glucose 1-phosphate <=> alpha-D-Glucose 6-phosphate (R00959, EC 5.4.2.2). Catalysed by phosphoglucomutase: RIA_1566.
  Pyridoxamine <=> Pyridoxal. Pyridoxamine + H2O + Oxygen <=> Pyridoxal + Ammonia + Hydrogen peroxide (R01710, EC 1.4.3.5). Catalysed by pyridoxamine 5'-phosphate oxidase: RIA_1731.
  Pyridoxine <=> Pyridoxal. Pyridoxine + Oxygen <=> Pyridoxal + Hydrogen peroxide (R01711, EC 1.4.3.5). Catalysed by pyridoxamine 5'-phosphate oxidase: RIA_1731.
  L-Homoserine <=> L-Aspartate 4-semialdehyde. L-Homoserine + NAD+ <=> L-Aspartate 4-semialdehyde + NADH + H+ (R01773, EC 1.1.1.3). Catalysed by bifunctional aspartokinase / homoserine dehydrogenase 1: RIA_0612.
  L-Homoserine <=> L-Aspartate 4-semialdehyde. L-Homoserine + NADP+ <=> L-Aspartate 4-semialdehyde + NADPH + H+ (R01775, EC 1.1.1.3). Catalysed by bifunctional aspartokinase / homoserine dehydrogenase 1: RIA_0612.
  L-Homoserine <=> O-Succinyl-L-homoserine. Succinyl-CoA + L-Homoserine <=> CoA + O-Succinyl-L-homoserine (R01777, EC 2.3.1.46). Catalysed by homoserine O-acetyltransferase/O-succinyltransferase: RIA_0611.
  LL-2,6-Diaminoheptanedioate <=> meso-2,6-Diaminoheptanedioate (R02735, EC 5.1.1.7). Catalysed by diaminopimelate epimerase: RIA_1841.
  meso-2,6-Diaminoheptanedioate <=> L-Lysine. meso-2,6-Diaminoheptanedioate <=> L-Lysine + CO2 (R00451, EC 4.1.1.20). Catalysed by diaminopimelate decarboxylase: RIA_1210.
  D-Allose 6-phosphate <=> D-Allulose 6-phosphate (R09030, EC 5.3.1.6). Catalysed by ribose 5-phosphate isomerase B: rpiB.
  3-Hydroxy-3-(4-methylpent-3-en-1-yl)glutaryl-CoA <=> 7-Methyl-3-oxo-6-octenoyl-CoA. 3-Hydroxy-3-(4-methylpent-3-en-1-yl)glutaryl-CoA <=> 7-Methyl-3-oxo-6-octenoyl-CoA + Acetate (R08090, EC 4.1.3.4). Catalysed by hydroxymethylglutaryl-CoA lyase: RIA_0835.
  7-Methyl-3-oxo-6-octenoyl-CoA <=> 5-Methylhex-4-enoyl-CoA + Acetyl-CoA. 7-Methyl-3-oxo-6-octenoyl-CoA + CoA <=> 5-Methylhex-4-enoyl-CoA + Acetyl-CoA (R08091, EC 2.3.1.16). Catalysed by acetyl-CoA acyltransferase: RIA_0080.
  5-Methyl-3-oxo-4-hexenoyl-CoA <=> 3-Methylcrotonyl-CoA. 5-Methyl-3-oxo-4-hexenoyl-CoA + CoA <=> 3-Methylcrotonyl-CoA + Acetyl-CoA (R08095, EC 2.3.1.16). Catalysed by acetyl-CoA acyltransferase: RIA_0080.
  O-Phospho-L-serine <=> 3-Phosphonooxypyruvate. O-Phospho-L-serine + 2-Oxoglutarate <=> 3-Phosphonooxypyruvate + L-Glutamate (R04173, EC 2.6.1.52). Catalysed by phosphoserine aminotransferase: RIA_2144.
  2,3,4,5-Tetrahydrodipicolinate <=> (2S,4S)-4-Hydroxy-2,3,4,5-tetrahydrodipicolinate. 2,3,4,5-Tetrahydrodipicolinate + NAD+ + H2O <=> (2S,4S)-4-Hydroxy-2,3,4,5-tetrahydrodipicolinate + NADH + H+ (R04198, EC 1.17.1.8). Catalysed by 4-hydroxy-tetrahydrodipicolinate reductase: RIA_0016.
  2,3,4,5-Tetrahydrodipicolinate <=> (2S,4S)-4-Hydroxy-2,3,4,5-tetrahydrodipicolinate. 2,3,4,5-Tetrahydrodipicolinate + NADP+ + H2O <=> (2S,4S)-4-Hydroxy-2,3,4,5-tetrahydrodipicolinate + NADPH + H+ (R04199, EC 1.17.1.8). Catalysed by 4-hydroxy-tetrahydrodipicolinate reductase: RIA_0016.
  2,3,4,5-Tetrahydrodipicolinate <=> N-Succinyl-2-L-amino-6-oxoheptanedioate. Succinyl-CoA + 2,3,4,5-Tetrahydrodipicolinate + H2O <=> CoA + N-Succinyl-2-L-amino-6-oxoheptanedioate (R04365, EC 2.3.1.117). Catalysed by 2,3,4,5-tetrahydropyridine-2,6-dicarboxylate N-succinyltransferase: RIA_2155.
  N-Succinyl-LL-2,6-diaminoheptanedioate <=> N-Succinyl-2-L-amino-6-oxoheptanedioate. N-Succinyl-LL-2,6-diaminoheptanedioate + 2-Oxoglutarate <=> N-Succinyl-2-L-amino-6-oxoheptanedioate + L-Glutamate (R04475, EC 2.6.1.17). Catalysed by acetylornithine/N-succinyldiaminopimelate aminotransferase: RIA_0566.
  Chloroacetaldehyde <=> Chloroacetic acid. Chloroacetaldehyde + NAD+ + H2O <=> Chloroacetic acid + NADH + H+ (R05286, EC 1.2.1.3). Catalysed by aldehyde dehydrogenase (NAD+): RIA_1194.
  trans-3-Chloroallyl aldehyde <=> trans-3-Chloroacrylic acid. trans-3-Chloroallyl aldehyde + H2O <=> trans-3-Chloroacrylic acid + 2 H+ (R05237, EC 1.2.1.3). Catalysed by aldehyde dehydrogenase (NAD+): RIA_1194.
  cis-3-Chloroallyl aldehyde <=> cis-3-Chloroacrylic acid. cis-3-Chloroallyl aldehyde + H2O <=> cis-3-Chloroacrylic acid + 2 H+ (R05238, EC 1.2.1.3). Catalysed by aldehyde dehydrogenase (NAD+): RIA_1194.
  Benzoylacetyl-CoA <=> Benzoyl-CoA. Benzoylacetyl-CoA + CoA <=> Benzoyl-CoA + Acetyl-CoA (R05506, EC 2.3.1.16). Catalysed by acetyl-CoA acyltransferase: RIA_0080.
  L-Fucose <=> L-Fucono-1,5-lactone. L-Fucose + NAD+ <=> L-Fucono-1,5-lactone + NADH + H+ (R08926, EC 1.1.1.122). Catalysed by D-threo-aldose 1-dehydrogenase: RIA_0787.
  (R)-Lactate <=> Methylglyoxal. (R)-Lactate <=> Methylglyoxal + H2O (R09796, EC 4.2.1.130). Catalysed by D-lactate dehydratase / protein deglycase: RIA_1482.
  3,24-Dioxocholest-4-en-26-oyl-CoA <=> 3-Oxochol-4-en-24-oyl-CoA. 3,24-Dioxocholest-4-en-26-oyl-CoA + CoA <=> 3-Oxochol-4-en-24-oyl-CoA + Propanoyl-CoA (R13467, EC 2.3.1.16). Catalysed by acetyl-CoA acyltransferase: RIA_0080.
  3,22-Dioxochol-4-en-24-oyl-CoA <=> 3-Oxopregnene-20-carboxyl-CoA. 3,22-Dioxochol-4-en-24-oyl-CoA + CoA <=> 3-Oxopregnene-20-carboxyl-CoA + Acetyl-CoA (R13471, EC 2.3.1.16). Catalysed by acetyl-CoA acyltransferase: RIA_0080.
  3-[(3aS,4S,5R,7aS)-5-Hydroxy-7a-methyl-1-oxooctahydro-1H-inden-4-yl]-3-oxopropanoyl-CoA <=> (3aS,4S,5R,7aS)-5-Hydroxy-7a-methyl-1-oxooctahydro-1H-indene-4-carboxyl-CoA + Acetyl-CoA. 3-[(3aS,4S,5R,7aS)-5-Hydroxy-7a-methyl-1-oxooctahydro-1H-inden-4-yl]-3-oxopropanoyl-CoA + CoA <=> (3aS,4S,5R,7aS)-5-Hydroxy-7a-methyl-1-oxooctahydro-1H-indene-4-carboxyl-CoA + Acetyl-CoA (R13479, EC 2.3.1.16). Catalysed by acetyl-CoA acyltransferase: RIA_0080.
  9-Carboxy-6-methyl-3,7-dioxononanoyl-CoA <=> 7-Carboxy-4-methyl-5-oxoheptanoyl-CoA. 9-Carboxy-6-methyl-3,7-dioxononanoyl-CoA + CoA <=> 7-Carboxy-4-methyl-5-oxoheptanoyl-CoA + Acetyl-CoA (R13483, EC 2.3.1.16). Catalysed by acetyl-CoA acyltransferase: RIA_0080.

Modules complete in this genome:
  Pentose phosphate pathway, non-oxidative phase, fructose-6P => ribose-5P (M00007)
  CAM (Crassulacean acid metabolism), dark (M00168)
